One subsystem of Model Exported from COBRA Toolbox (emilpaulitz/PCM), a genome-scale metabolic model of an organism or community that the file does not name: 4 reactions.

- H2O, water [cytosol] + [GP0101] PC(16:0/18:2(9Z,12Z)) [outerChloroplastEnvelopeMembrane] + 0.447731 prot_standard [chloroplast] -> H+, proton [cytosol] + Choline [cytosol] + [GP1001] PA(16:0/18:2(9Z,12Z)), eukaryotic [outerChloroplastEnvelopeMembrane]. phospholipase D (EC 3.1.4.4), no gene assigned.
- H2O, water [cytosol] + [GP0101] PC(18:2(9Z,12Z)/18:2(9Z,12Z)) [outerChloroplastEnvelopeMembrane] + 0.447731 prot_standard [chloroplast] -> H+, proton [cytosol] + Choline [cytosol] + [GP1001] PA(18:2(9Z,12Z)/18:2(9Z,12Z)) [outerChloroplastEnvelopeMembrane]. phospholipase D (EC 3.1.4.4), no gene assigned.
- NADH + H+, proton + glycerone phosphate + 0.447731 prot_standard -> sn-Glycerol 3-phosphate + NAD+ in the chloroplast. sn-Glycerol-3-phosphate:NAD+ 2-oxidoreductase (EC 1.1.1.8), no gene assigned.
- NADP+ + sn-Glycerol 3-phosphate + 0.447731 prot_standard -> NADPH + H+, proton + glycerone phosphate in the chloroplast. sn-glycerol-3-phosphate:NADP+ 2-oxidoreductase (EC 1.1.1.94), no gene assigned. Evidence and GPR from Uniprot or BRENDA

Subsystem: glycerophospholipid metabolism